Squalene and cholesterol synthesis in Enterococcus faecium E1321
Subsystem of AGORA2 Enterococcus faecium E1321, a genome-scale metabolic model of Enterococcus faecium E1321, version 2.01. It holds 5 reactions and 5 genes.

1. Hydroxymethylglutaryl CoA synthase, EC 2.3.3.10
   CoA + H+ + Hydroxymethylglutaryl-CoA <=> Acetoacetyl-CoA + Acetyl-CoA + H2O  (cytosol)
   Genes: OM1_RS06365

2. Mevalonate Kinase (ATP) Cytosol
   ATP + (R)-mevalonate => (R)-5-phosphonatomevalonate(3-) + ADP + H+  (cytosol)
   Genes: OM1_RS12880

3. Phosphomevalonate Kinase, Cytosol
   (R)-5-phosphonatomevalonate(3-) + ATP => (R)-5-Diphosphomevalonate + ADP  (cytosol)
   Genes: OM1_RS12890

4. Diphosphomevalonate Decarboxylase, Cytosol
   (R)-5-Diphosphomevalonate + ATP => ADP + CO2 + Isopentenyl diphosphate + phosphate  (cytosol)
   Genes: OM1_RS12885

5. Isopentenyl-Diphosphate D-Isomerase, EC 5.3.3.2
   Isopentenyl diphosphate <=> Dimethylallyl diphosphate  (cytosol)
   Genes: OM1_RS12895

Genes: OM1_RS12885, OM1_RS06365, OM1_RS12895, OM1_RS12880, OM1_RS12890